SRR9206220.asm1 (Gibbons-Lab/2021_microbiome_course_data): Alginate biosynthesis
Organism: an organism or community that the file does not name
4 reactions and 2 genes.
The model file names no subsystems; reactions are grouped by the subsystem or pathway that their identifiers have in BiGG, VMH, KEGG or MetaCyc, so a group may be only a fragment of its pathway.

1. GDP mannose 6 dehydrogenase (GDPMANNDH)
   GDP-D-mannose + H2O + 2 NAD+ -> GDP D mannuronate + 3 H+ + 2 NADH  (cytosol)
   Genes: k141_2514_6

2. Prealginate biosynthesis from KT2440 (PALGSKT)
   5 GDP D mannuronate [cytosol] + H2O [cytosol] -> 5 GDP [cytosol] + 5 H+ [periplasm] + Prealginate KT2440 beta 1 4 linked copolymers of beta D mannuronic acid 5 units [periplasm]

3. O Acetylation of Alginate  5 units   acetyl coa dependent (ALGAC5)
   5 Acetyl-CoA [cytosol] + Prealginate KT2440 beta 1 4 linked copolymers of beta D mannuronic acid 5 units [periplasm] -> Alginate 5 units of D mannuronate completelly acetylated [periplasm] + 5 CoA [cytosol]
   Genes: k141_2417_1

4. Alginate secretion  AlgE dependent (ALGSex6)
   Alginate 5 units of D mannuronate completelly acetylated [periplasm] -> Alginate 5 units of D mannuronate completelly acetylated [extracellular space]